One subsystem of Lactobacillus farciminis KCTC 3681 (Tjmoutinho/Lactobacillus), a genome-scale metabolic model of Companilactobacillus farciminis KCTC 3681 = DSM 20184: 3 reactions and 8 genes.
The model file names no subsystems; reactions are grouped by the subsystem or pathway that their identifiers have in BiGG, VMH, KEGG or MetaCyc, so a group may be only a fragment of its pathway.

1. ATP:D-fructose-6-phosphate 1-phosphotransferase, EC 2.7.1.11
   ATP + D-fructose-6-phosphate <=> ADP + H+ + D-fructose-1,6-bisphosphate  (cytosol)
   Genes: (936140_._3_._peg_._1531 or 936140_._3_._peg_._865) or 936140_._3_._peg_._1938

2. D-Fructose-1,6-bisphosphate 1-phosphohydrolase, EC 3.1.3.11
   H2O + D-fructose-1,6-bisphosphate => Phosphate + D-fructose-6-phosphate  (cytosol)
   Genes: (936140_._3_._peg_._1264 or 936140_._3_._peg_._235) or 936140_._3_._peg_._2059

3. D-fructose-1,6-bisphosphate D-glyceraldehyde-3-phosphate-lyase (glycerone-phosphate-forming), EC 4.1.2.13
   D-fructose-1,6-bisphosphate <=> Glycerone-phosphate + Glyceraldehyde3-phosphate  (cytosol)
   Genes: 936140_._3_._peg_._2118 or 936140_._3_._peg_._871

Subsystem: Methane metabolism